halo_metacycmodel_100 (Halo-GEM): lipoate biosynthesis and incorporation (yeast)
Organism: an organism that the file does not name
3 reactions and 1 gene.

1. lipoyl synthase (RXN-14957), EC 2.8.1.8
   2 Reduced-2Fe-2S-Ferredoxins + 2 S-Adenosyl-L-methionine + 2 S-sulfanyl-[sulfur acceptor] + a [pyruvate dehydrogenase E2 protein] N6-octanoyl-L-lysine → 2 5'-deoxyadenosine + 2 L-methionine + 2 Oxidized-2Fe-2S-Ferredoxins + Pyruvate-dehydrogenase-lipoate + 2 Unsulfurated-Sulfur-Acceptors  (system)
   Genes: TD01GL001570
   Evidence: PMID 23960015

2. lipoyl synthase (RXN-14950), EC 2.8.1.8
   N(6)-octanoyl-L-lysine residue + 2 Reduced-2Fe-2S-Ferredoxins + 2 S-Adenosyl-L-methionine + 2 S-sulfanyl-[sulfur acceptor] → 2 5'-deoxyadenosine + 2 L-methionine + 2 Oxidized-2Fe-2S-Ferredoxins + PROTEIN-LIPOYLLYSINE + 2 Unsulfurated-Sulfur-Acceptors  (system)
   Genes: TD01GL001570
   Evidence: PMID 23960015

3. lipoyl synthase (RXN-14959), EC 2.8.1.8
   2 Reduced-2Fe-2S-Ferredoxins + 2 S-Adenosyl-L-methionine + 2 S-sulfanyl-[sulfur acceptor] + a [2-oxoglutarate-dehydrogenase E2 protein] N6-octanoyl-L-lysine → 2 5'-deoxyadenosine + 2 L-methionine + 2 Oxidized-2Fe-2S-Ferredoxins + Oxo-glutarate-dehydrogenase-lipoyl + 2 Unsulfurated-Sulfur-Acceptors  (system)
   Genes: TD01GL001570
   Evidence: PMID 23960015